# Lysine degradation - Francisella tularensis subsp. mediasiatica FSC147
KEGG pathway ftm00310
Organism: Francisella tularensis subsp. mediasiatica FSC147 (Prokaryotes > Bacteria > other Gammaproteobacteria > Francisella)
Derived from the reference map by orthology, which does not show that the pathway is active here.
Class: Metabolism > Amino acid metabolism

[Reactions]
  [Dihydrolipoyllysine-residue succinyltransferase] S-glutaryldihydrolipoyllysine => Glutaryl-CoA. Glutaryl-CoA + Enzyme N6-(dihydrolipoyl)lysine <=> CoA + [Dihydrolipoyllysine-residue succinyltransferase] S-glutaryldihydrolipoyllysine (R02571, EC 2.3.1.61). Catalysed by 2-oxoglutarate dehydrogenase E2 component (dihydrolipoamide succinyltransferase): sucB (FTM_0141).
  Enzyme N6-(dihydrolipoyl)lysine => Enzyme N6-(lipoyl)lysine. Enzyme N6-(dihydrolipoyl)lysine + NAD+ <=> Enzyme N6-(lipoyl)lysine + NADH + H+ (R07618, EC 1.8.1.4). Catalysed by dihydrolipoyl dehydrogenase: lpdA (FTM_0415).
